# Histidine metabolism - Escherichia coli O145:H28 RM13516 (EHEC)
KEGG pathway ecoh00340
Organism: Escherichia coli O145:H28 RM13516 (EHEC) (Prokaryotes > Bacteria > Enterobacteria > Escherichia)
The steps and any description are KEGG's general ones. This genome's genes are matched to them by orthology.
Class: Metabolism > Amino acid metabolism

Histidine biosynthesis, PRPP => histidine (module M00026, complete in this genome)
Step 1: 5-Phospho-alpha-D-ribose 1-diphosphate <=> 1-(5-Phospho-D-ribosyl)-ATP. 1-(5-Phospho-D-ribosyl)-ATP + Diphosphate <=> ATP + 5-Phospho-alpha-D-ribose 1-diphosphate (R01071, EC 2.4.2.17). Catalysed by ATP phosphoribosyltransferase: hisG (ECRM13516_2608).
Step 2: 1-(5-Phospho-D-ribosyl)-ATP => Phosphoribosyl-AMP. 1-(5-Phospho-D-ribosyl)-ATP + H2O <=> Phosphoribosyl-AMP + Diphosphate (R04035, EC 3.6.1.31). Catalysed by phosphoribosyl-AMP cyclohydrolase / phosphoribosyl-ATP pyrophosphohydrolase: hisI (ECRM13516_2615).
Step 3: Phosphoribosyl-AMP => 5-(5-Phospho-D-ribosylaminoformimino)-1-(5-phosphoribosyl)-imidazole-4-carboxamide. Phosphoribosyl-AMP + H2O <=> 5-(5-Phospho-D-ribosylaminoformimino)-1-(5-phosphoribosyl)-imidazole-4-carboxamide (R04037, EC 3.5.4.19). Catalysed by phosphoribosyl-AMP cyclohydrolase / phosphoribosyl-ATP pyrophosphohydrolase: hisI.
Step 4: 5-(5-Phospho-D-ribosylaminoformimino)-1-(5-phosphoribosyl)-imidazole-4-carboxamide <=> N-(5'-Phospho-D-1'-ribulosylformimino)-5-amino-1-(5''-phospho-D-ribosyl)-4-imidazolecarboxamide (R04640, EC 5.3.1.16). Catalysed by phosphoribosylformimino-5-aminoimidazole carboxamide ribotide isomerase: hisA (ECRM13516_2613).
Step 5: N-(5'-Phospho-D-1'-ribulosylformimino)-5-amino-1-(5''-phospho-D-ribosyl)-4-imidazolecarboxamide => D-erythro-1-(Imidazol-4-yl)glycerol 3-phosphate. N-(5'-Phospho-D-1'-ribulosylformimino)-5-amino-1-(5''-phospho-D-ribosyl)-4-imidazolecarboxamide + L-Glutamine <=> D-erythro-1-(Imidazol-4-yl)glycerol 3-phosphate + 1-(5'-Phosphoribosyl)-5-amino-4-imidazolecarboxamide + L-Glutamate (R04558, EC 4.3.2.10). Catalysed by imidazole glycerol-phosphate synthase subunit HisF: wbeF (ECRM13516_2623), hisF (ECRM13516_2614); imidazole glycerol-phosphate synthase subunit HisH: hisH (ECRM13516_2612).
Step 6: D-erythro-1-(Imidazol-4-yl)glycerol 3-phosphate => 3-(Imidazol-4-yl)-2-oxopropyl phosphate. D-erythro-1-(Imidazol-4-yl)glycerol 3-phosphate <=> 3-(Imidazol-4-yl)-2-oxopropyl phosphate + H2O (R03457, EC 4.2.1.19). Catalysed by imidazoleglycerol-phosphate dehydratase / histidinol-phosphatase: hisB (ECRM13516_2611).
Step 7: 3-(Imidazol-4-yl)-2-oxopropyl phosphate <=> L-Histidinol phosphate. L-Histidinol phosphate + 2-Oxoglutarate <=> 3-(Imidazol-4-yl)-2-oxopropyl phosphate + L-Glutamate (R03243, EC 2.6.1.9). Catalysed by histidinol-phosphate aminotransferase: hisC (ECRM13516_2610).
Step 8: L-Histidinol phosphate => L-Histidinol. L-Histidinol phosphate + H2O <=> L-Histidinol + Orthophosphate (R03013, EC 3.1.3.15). Catalysed by imidazoleglycerol-phosphate dehydratase / histidinol-phosphatase: hisB.
Step 9: L-Histidinol => L-Histidinal. L-Histidinol + NAD+ <=> L-Histidinal + NADH + H+ (R03012, EC 1.1.1.23). Catalysed by histidinol dehydrogenase: hisD (ECRM13516_2609).
Step 10: L-Histidinal => L-Histidine. L-Histidinal + H2O + NAD+ <=> L-Histidine + NADH + H+ (R01163, EC 1.1.1.23). Catalysed by histidinol dehydrogenase: hisD.

Modules complete in this genome
  Histidine biosynthesis, PRPP => histidine (M00026)
